# Alanine, aspartate and glutamate metabolism - Neisseria meningitidis alpha14 (cnl strain)
KEGG pathway nmi00250
Organism: Neisseria meningitidis alpha14 (cnl strain) (Prokaryotes > Bacteria > Betaproteobacteria > Neisseria)
The steps and any description are KEGG's general ones. This genome's genes are matched to them by orthology.
Class: Metabolism > Amino acid metabolism

Reactions:
- Succinate semialdehyde => Succinate. Succinate semialdehyde + NAD+ + H2O <=> Succinate + NADH + H+ (R00713, EC 1.2.1.16, 1.2.1.24). Catalysed by succinate-semialdehyde dehydrogenase / glutarate-semialdehyde dehydrogenase: gabD (NMO_1316); succinate-semialdehyde dehydrogenase: NMO_1189.
- Succinate semialdehyde => Succinate. Succinate semialdehyde + NADP+ + H2O <=> Succinate + NADPH + H+ (R00714, EC 1.2.1.16, 1.2.1.79). Catalysed by succinate-semialdehyde dehydrogenase / glutarate-semialdehyde dehydrogenase: gabD; succinate-semialdehyde dehydrogenase: NMO_1189.
- L-Glutamate <=> Ammonia + 2-Oxoglutarate. L-Glutamate + NAD+ + H2O <=> 2-Oxoglutarate + Ammonia + NADH + H+ (R00243, EC 1.4.1.2). Catalysed by glutamate dehydrogenase: gdhA1 (NMO_1307).
- L-Glutamate <=> Ammonia + 2-Oxoglutarate. L-Glutamate + NADP+ + H2O <=> 2-Oxoglutarate + Ammonia + NADPH + H+ (R00248, EC 1.4.1.4). Catalysed by glutamate dehydrogenase (NADP+): gdhA3 (NMO_1524).
- L-Glutamate => L-Glutamine. ATP + L-Glutamate + Ammonia <=> ADP + Orthophosphate + L-Glutamine (R00253, EC 6.3.1.2). Catalysed by glutamine synthetase: glnA (NMO_1681).
- L-Glutamine => Ammonia + L-Glutamate. L-Glutamine + H2O <=> L-Glutamate + Ammonia (R00256, EC 6.3.5.5). Catalysed by carbamoyl-phosphate synthase large subunit: carB (NMO_0311); carbamoyl-phosphate synthase small subunit: carA (NMO_0316).
- L-Glutamine => Carbamoyl phosphate. 2 ATP + L-Glutamine + HCO3- + H2O <=> 2 ADP + Orthophosphate + L-Glutamate + Carbamoyl phosphate (R00575, EC 6.3.5.5). Catalysed by carbamoyl-phosphate synthase large subunit: carB; carbamoyl-phosphate synthase small subunit: carA.
- L-Glutamine => D-Glucosamine 6-phosphate. L-Glutamine + D-Fructose 6-phosphate <=> L-Glutamate + D-Glucosamine 6-phosphate (R00768, EC 2.6.1.16). Catalysed by glutamine---fructose-6-phosphate transaminase (isomerizing): glmS (NMO_1975).
- L-Glutamine => 5-Phosphoribosylamine. 5-Phosphoribosylamine + Diphosphate + L-Glutamate <=> L-Glutamine + 5-Phospho-alpha-D-ribose 1-diphosphate + H2O (R01072, EC 2.4.2.14). Catalysed by amidophosphoribosyltransferase: purF (NMO_0582).
- (S)-1-Pyrroline-5-carboxylate <=> L-Glutamate. (S)-1-Pyrroline-5-carboxylate + NAD+ + 2 H2O <=> L-Glutamate + NADH + H+ (R00707, EC 1.2.1.88). Catalysed by RHH-type transcriptional regulator, proline utilization regulon repressor / proline dehydrogenase / delta 1-pyrroline-5-carboxylate dehydrogenase: putA (NMO_1638).
- (S)-1-Pyrroline-5-carboxylate <=> L-Glutamate. (S)-1-Pyrroline-5-carboxylate + NADP+ + 2 H2O <=> L-Glutamate + NADPH + H+ (R00708, EC 1.2.1.88). Catalysed by RHH-type transcriptional regulator, proline utilization regulon repressor / proline dehydrogenase / delta 1-pyrroline-5-carboxylate dehydrogenase: putA.
- L-Alanine <=> Pyruvate. L-Alanine + 2-Oxoglutarate <=> Pyruvate + L-Glutamate (R00258, EC 2.6.1.2). Catalysed by alanine-synthesizing transaminase: NMO_1303.
- L-Aspartate <=> Oxaloacetate. L-Aspartate + 2-Oxoglutarate <=> Oxaloacetate + L-Glutamate (R00355, EC 2.6.1.1). Catalysed by aspartate aminotransferase: aspC (NMO_0422).
- L-Aspartate => Oxaloacetate. L-Aspartate + H2O + Oxygen <=> Oxaloacetate + Ammonia + Hydrogen peroxide (R00357, EC 1.4.3.16). Catalysed by L-aspartate oxidase: nadB (NMO_1649).
- L-Asparagine => L-Aspartate. L-Asparagine + H2O <=> L-Aspartate + Ammonia (R00485, EC 3.5.1.1). Catalysed by L-asparaginase: ansA (NMO_1507).
- L-Aspartate => Fumarate. L-Aspartate <=> Fumarate + Ammonia (R00490, EC 4.3.1.1). Catalysed by aspartate ammonia-lyase: aspA (NMO_1099).
- L-Aspartate => N6-(1,2-Dicarboxyethyl)-AMP. GTP + IMP + L-Aspartate <=> GDP + Orthophosphate + N6-(1,2-Dicarboxyethyl)-AMP (R01135, EC 6.3.4.4). Catalysed by adenylosuccinate synthase: purA (NMO_0703).
- N6-(1,2-Dicarboxyethyl)-AMP => Fumarate. N6-(1,2-Dicarboxyethyl)-AMP <=> Fumarate + AMP (R01083, EC 4.3.2.2). Catalysed by adenylosuccinate lyase: purB (NMO_1754).
- L-Aspartate => N-Carbamoyl-L-aspartate. Carbamoyl phosphate + L-Aspartate <=> Orthophosphate + N-Carbamoyl-L-aspartate (R01397, EC 2.1.3.2). Catalysed by aspartate carbamoyltransferase catalytic subunit: pyrB (NMO_1931); aspartate carbamoyltransferase regulatory subunit: pyrI (NMO_1930).
- L-Aspartate => N-(L-Arginino)succinate. ATP + L-Citrulline + L-Aspartate <=> AMP + Diphosphate + N-(L-Arginino)succinate (R01954, EC 6.3.4.5). Catalysed by argininosuccinate synthase: argG (NMO_0045).
- N-(L-Arginino)succinate => Fumarate. N-(L-Arginino)succinate <=> Fumarate + L-Arginine (R01086, EC 4.3.2.1). Catalysed by argininosuccinate lyase: argH (NMO_0523).
